One subsystem of AGORA 1.03 Proteus mirabilis ATCC 29906, a genome-scale metabolic model of Proteus mirabilis ATCC 29906: 16 reactions and 9 genes.

reaction | equation | compartment | EC | gene rule | PMID
Cobinamide adenyltransferase | ATP + Cobinamide + H+ <-> Adenosyl cobinamide + triphosphate(5-) | cytosol | 2.5.1.17 | g.2021.peg.1907 | -
Adenosyl cobinamide kinase | Adenosyl cobinamide + ATP -> Adenosyl cobinamide phosphate + ADP + H+ | cytosol | 2.7.1.156 | unknown gene | -
Adenosyl cobinamide phosphate guanyltransferase | Adenosyl cobinamide phosphate + GTP + H+ -> Adenosine-GDP-cobinamide + Diphosphate | cytosol | 2.7.7.62 | unknown gene | -
Adenosylcobalamin 5-phosphate synthase | Adenosine-GDP-cobinamide + N1-(alpha-D-ribosyl)-5,6-dimethylbenzimidazole -> Adenosylcobalamin + GMP + H+ | cytosol | 2.7.8.26 | unknown gene | -
precorrin-8X methylmutase | cobalt-precorrin 8 <-> Cobyrinate | cytosol | 5.4.99.60 | g.2021.peg.79 | -
Oxygen Independent coproporphyrinogen-III oxidase | 2 S-Adenosyl-L-methionine + Coproporphyrinogen III -> 2 CO2 + 2 5-Deoxyadenosine + 2 L-methionine + Protoporphyrinogen IX | cytosol | 1.3.98.3, 1.3.99.22 | g.2021.peg.2239 | -
protoporphyrinogen oxidase (anaerobic) | 3 Fumarate + Protoporphyrinogen IX -> Protoporphyrin + 3 Succinate | cytosol | 1.3.3.4 | g.2021.peg.1535 | -
cob(II)yrinic acid a,c-diamide reductase | 2 Cob(II)yrinate a,c diamide + NADH -> 2 Cob(I)yrinate a,c diamide + H+ + NAD+ | cytosol | - | 525369.4.peg.205 | -
cob(I)yrinic acid a,c-diamide adenosyltransferase | ATP + Cob(I)yrinate a,c diamide + H+ -> Adenosyl cobyrinate diamide + triphosphate(5-) | cytosol | 2.5.1.17 | 525369.4.peg.205 | -
precorrin-8X methylmutase | H+ + Precorrin 8 -> Hydrogenobyrinate | cytosol | 5.4.99.61 | g.2021.peg.79 | -
alpha-ribazole 5-phosphate phosphatase | N1-(5-Phospho-alpha-D-ribosyl)-5,6-dimethylbenzimidazole + H2O -> phosphate + N1-(alpha-D-ribosyl)-5,6-dimethylbenzimidazole | cytosol | 3.1.3.73 | unknown gene | -
S adenosyl L methionine uroporphyrinogen III C methyltransferase | S-Adenosyl-L-methionine + Uroporphyrinogen III <-> S-Adenosyl-L-homocysteine + H+ + Precorrin 1 | cytosol | - | g.2021.peg.2334 or g.2021.peg.808 | -
S adenosyl L methionine precorrin 1 C methyltransferase | S-Adenosyl-L-methionine + Precorrin 1 <-> S-Adenosyl-L-homocysteine + dihydrosirohydrochlorin | cytosol | - | g.2021.peg.808 or g.2021.peg.2334 | -
sirohydrochlorin cobaltochelatase | Co2+ + dihydrosirohydrochlorin -> cobalt-precorrin 2 + 3 H+ | cytosol | 4.99.1.3 | 525369.4.peg.1146 or 525369.4.peg.347 | -
sirohydrochlorin dehydrogenase (NAD) | dihydrosirohydrochlorin + NAD+ -> H+ + NADH + sirohydrochlorin | cytosol | 1.3.1.76 | unknown gene | -
sirohydrochlorin ferrochelatase | Fe2+ + sirohydrochlorin -> 3 H+ + Siroheme | cytosol | 4.99.1.4 | g.2021.peg.808 or g.2021.peg.2334 | -

Subsystem: Vitamin B12 metabolism